One subsystem of ecModel (SysBioChalmers/EnzymeConstrained_humanModels), a genome-scale metabolic model of Homo sapiens: 70 reactions and 68 genes.
The model file names no subsystems; reactions are grouped by the subsystem or pathway that their identifiers have in BiGG, VMH, KEGG or MetaCyc, so a group may be only a fragment of its pathway.

1. (arm)
   PPi + trans,trans,cis-geranyl-geranyl-pp → pmet_HMR_1532  (cytosol)
   Genes: GGPS1 or FDPS

2. (No1)
   isopentenyl-pPP [cytosol] + 17.6 trans,trans,cis-geranyl-geranyl-pp [cytosol] + 2.89352e-08 prot_Q86SQ9 [extracellular] → 0.1 dehydrodolichol-diphosphate [cytosol] + 17.6 PPi [cytosol]
   Genes: DHDDS

3. HMR 7255
   dehydrodolichol-diphosphate → dolichyl-diphosphate  (cytosol)
   Genes: GGPS1 or FDPS

4. (No1)
   dolichyl-diphosphate [cytosol] + H2O [cytosol] + 1.15741e-06 prot_Q86YN1 [extracellular] → dolichyl-phosphate [cytosol] + Pi [cytosol]
   Genes: DOLPP1

5. (No1)
   dolichyl-phosphate [cytosol] + UDP-N-acetylglucosamine [cytosol] + 0.000179211 prot_Q9H3H5 [extracellular] → N-acetyl-D-glucosaminyldiphosphodolichol [cytosol] + UMP [cytosol]
   Genes: DPAGT1

6. (arm)
   N-acetyl-D-glucosaminyldiphosphodolichol + UDP-N-acetylglucosamine → pmet_HMR_7265  (cytosol)
   Genes: ALG13 or ALG14

7. (arm)
   dolichyl-phosphate + GDP-mannose → pmet_HMR_7271  (cytosol)
   Genes: DPM1 or DPM2 or DPM3

8. (No1)
   CTP [cytosol] + dolichol [cytosol] + 0.00448029 prot_Q9UPQ8 [extracellular] → CDP [cytosol] + dolichyl-phosphate [cytosol]
   Genes: DOLK

9. (No1)
   GDP-mannose [cytosol] + N,N-chitobiosyldiphosphodolichol [cytosol] + 95.7854 prot_Q9BT22 [extracellular] → beta-D-mannosyldiacetylchitobiosyldiphosphodolichol [cytosol] + GDP [cytosol]
   Genes: ALG1

10. (No1)
   beta-D-mannosyldiacetylchitobiosyldiphosphodolichol [cytosol] + GDP-mannose [cytosol] + 95.7854 prot_Q9H553 [extracellular] → alpha-D-mannosyl-beta-D-mannosyl-diacetylchitobiosyldiphosphodolichol [cytosol] + GDP [cytosol]
   Genes: ALG2

11. (No1)
   alpha-D-mannosyl-beta-D-mannosyl-diacetylchitobiosyldiphosphodolichol [cytosol] + GDP-mannose [cytosol] + 95.7854 prot_Q9H553 [extracellular] → G00005 [cytosol] + GDP [cytosol]
   Genes: ALG2

12. (No1)
   G00005 [cytosol] + GDP-mannose [cytosol] + 95.7854 prot_Q2TAA5 [extracellular] → G10526 [cytosol] + GDP [cytosol]
   Genes: ALG11

13. (No1)
   G10526 [cytosol] + GDP-mannose [cytosol] + 95.7854 prot_Q2TAA5 [extracellular] → G00006 [cytosol] + GDP [cytosol]
   Genes: ALG11

14. (No1)
   dolichyl-phosphate-D-mannose [endoplasmic reticulum] + G00006 [endoplasmic reticulum] + 5.08751e-08 prot_Q92685 [extracellular] → dolichyl-phosphate [endoplasmic reticulum] + G10595 [endoplasmic reticulum]
   Genes: ALG3

15. (No1)
   dolichyl-phosphate [endoplasmic reticulum] + H2O [endoplasmic reticulum] + 5.08751e-08 prot_Q5BKT4 [extracellular] → dolichol [endoplasmic reticulum] + Pi [endoplasmic reticulum]
   Genes: ALG10

16. (No1)
   dolichyl-phosphate [endoplasmic reticulum] + UDP-glucose [endoplasmic reticulum] + 3.85802e-06 prot_Q9Y673 [extracellular] → dolichyl-D-glucosyl-phosphate [endoplasmic reticulum] + UDP [endoplasmic reticulum]
   Genes: ALG5

17. (No1)
   dolichyl-D-glucosyl-phosphate [endoplasmic reticulum] + G00007 [endoplasmic reticulum] + 5.08751e-08 prot_Q9Y672 [extracellular] → dolichyl-phosphate [endoplasmic reticulum] + G10598 [endoplasmic reticulum]
   Genes: ALG6

18. (No1)
   dolichyl-D-glucosyl-phosphate [endoplasmic reticulum] + G10598 [endoplasmic reticulum] + 5.08751e-08 prot_Q9BVK2 [extracellular] → dolichyl-phosphate [endoplasmic reticulum] + G10599 [endoplasmic reticulum]
   Genes: ALG8

19. (arm)
   dolichyl-D-glucosyl-phosphate + G10599 → pmet_HMR_7281  (endoplasmic reticulum)
   Genes: ALG10 or ALG10B

20. (No1)
   dolichyl-phosphate-D-mannose [endoplasmic reticulum] + G10595 [endoplasmic reticulum] + 5.08751e-08 prot_Q9H6U8 [extracellular] → dolichyl-phosphate [endoplasmic reticulum] + G10596 [endoplasmic reticulum]
   Genes: ALG9

21. (No1)
   dolichyl-phosphate-D-mannose [endoplasmic reticulum] + G10596 [endoplasmic reticulum] + 5.08751e-08 prot_Q9BV10 [extracellular] → dolichyl-phosphate [endoplasmic reticulum] + G10597 [endoplasmic reticulum]
   Genes: ALG12

22. (No1)
   dolichyl-phosphate-D-mannose [endoplasmic reticulum] + G10597 [endoplasmic reticulum] + 5.08751e-08 prot_Q9H6U8 [extracellular] → dolichyl-phosphate [endoplasmic reticulum] + G00007 [endoplasmic reticulum]
   Genes: ALG9

23. (arm)
   (Glc)3 (GlcNAc)2 (Man)9 (PP-Dol)1 + L-asparagine → pmet_HMR_7285  (endoplasmic reticulum)
   Genes: TUSC3 or RPN2 or DAD1 or STT3A or STT3B or RPN1 or DDOST

24. (No1)
   (alpha-D-Glucosyl)3-(alpha-D-mannosyl)8-beta-D-mannosyl-diacetylchitobiosyl-L-asparagine (protein) [endoplasmic reticulum] + H2O [endoplasmic reticulum] + 1.91571e-07 prot_Q13724 [extracellular] → (alpha-D-Glucosyl)2-(alpha-D-mannosyl)8-beta-D-mannosyl-diacetylchitobiosyl-L-asparagine (protein) [endoplasmic reticulum] + glucose [endoplasmic reticulum]
   Genes: MOGS

25. (No1)
   (alpha-D-Glucosyl)2-(alpha-D-mannosyl)8-beta-D-mannosyl-diacetylchitobiosyl-L-asparagine (protein) [endoplasmic reticulum] + H2O [endoplasmic reticulum] + 5.01479e-05 prot_Q14697 [extracellular] → (alpha-D-Glucosyl)-(alpha-D-mannosyl)8-beta-D-mannosyl-diacetylchitobiosyl-L-asparagine (protein) [endoplasmic reticulum] + glucose [endoplasmic reticulum]
   Genes: GANAB

26. HMR_7288
   (alpha-D-Glucosyl)-(alpha-D-mannosyl)8-beta-D-mannosyl-diacetylchitobiosyl-L-asparagine (protein) + H2O → glucosyl-(alpha-D-mannosyl)7-beta-D-mannosyl-diacetylchitobiosyl-L-asparagine, isoform C (protein) + mannose  (endoplasmic reticulum)
   Genes: TUSC3 or RPN2 or DAD1 or STT3A or STT3B or RPN1 or DDOST

27. (arm)
   glucosyl-(alpha-D-mannosyl)7-beta-D-mannosyl-diacetylchitobiosyl-L-asparagine, isoform C (protein) + H2O → pmet_HMR_7291  (endoplasmic reticulum)
   Genes: MAN1A1 or MAN1C1 or MAN1B1 or MAN1A2

28. HMR_7290
   (alpha-D-Glucosyl)-(alpha-D-mannosyl)8-beta-D-mannosyl-diacetylchitobiosyl-L-asparagine (protein) + H2O → (alpha-D-mannosyl)8-beta-D-mannosyl-diacetylchitobiosyl-L-asparagine (protein) + glucose  (endoplasmic reticulum)
   Genes: MAN1A1 or MAN1C1 or MAN1B1 or MAN1A2

29. (arm)
   (alpha-D-mannosyl)8-beta-D-mannosyl-diacetylchitobiosyl-L-asparagine (protein) + H2O → pmet_HMR_7293  (endoplasmic reticulum)
   Genes: MAN1A1 or MAN1C1 or MAN1B1 or MAN1A2

30. (arm)
   (alpha-D-Glucosyl)-(alpha-D-mannosyl)8-beta-D-mannosyl-diacetylchitobiosyl-L-asparagine (protein) + H2O → pmet_HMR_7289  (endoplasmic reticulum)
   Genes: MAN1A1 or MAN1C1 or MAN1B1 or MAN1A2

31. (arm)
   (alpha-D-mannosyl)8-beta-D-mannosyl-diacetylchitobiosyl-L-asparagine (protein) + H2O → pmet_HMR_7308  (Golgi apparatus)
   Genes: MAN1A1 or MAN1C1 or MAN1B1 or MAN1A2

32. (arm)
   (alpha-D-mannosyl)8-beta-D-mannosyl-diacetylchitobiosyl-L-asparagine (protein) + H2O → pmet_HMR_7309  (Golgi apparatus)
   Genes: MAN1A1 or MAN1C1 or MAN1B1 or MAN1A2

33. (arm)
   (alpha-D-mannosyl)7-beta-D-mannosyl-diacetylchitobiosyl-L-asparagine, isoform A (protein) + H2O → pmet_HMR_7310  (Golgi apparatus)
   Genes: MAN1A1 or MAN1C1 or MAN1B1 or MAN1A2

34. (arm)
   (alpha-D-mannosyl)7-beta-D-mannosyl-diacetylchitobiosyl-L-asparagine, isoform B (protein) + H2O → pmet_HMR_7311  (Golgi apparatus)
   Genes: MAN1A1 or MAN1C1 or MAN1B1 or MAN1A2

35. (arm)
   (alpha-D-mannosyl)7-beta-D-mannosyl-diacetylchitobiosyl-L-asparagine, isoform B (protein) + H2O → pmet_HMR_7312  (Golgi apparatus)
   Genes: MAN1A1 or MAN1C1 or MAN1B1 or MAN1A2

36. (arm)
   (alpha-D-mannosyl)7-beta-D-mannosyl-diacetylchitobiosyl-L-asparagine, isoform A (protein) + H2O → pmet_HMR_7313  (Golgi apparatus)
   Genes: MAN1A1 or MAN1C1 or MAN1B1 or MAN1A2

37. (arm)
   (alpha-D-mannosyl)7-beta-D-mannosyl-diacetylchitobiosyl-L-asparagine, isoform C (protein) + H2O → pmet_HMR_7314  (Golgi apparatus)
   Genes: MAN1A1 or MAN1C1 or MAN1B1 or MAN1A2

38. (arm)
   (alpha-D-mannosyl)6-beta-D-mannosyl-diacetylchitobiosyl-L-asparagine (protein) (A) + H2O → pmet_HMR_7315  (Golgi apparatus)
   Genes: MAN1A1 or MAN1C1 or MAN1B1 or MAN1A2

39. (arm)
   (alpha-D-mannosyl)6-beta-D-mannosyl-diacetylchitobiosyl-L-asparagine (protein) (B1) + H2O → pmet_HMR_7316  (Golgi apparatus)
   Genes: MAN1A1 or MAN1C1 or MAN1B1 or MAN1A2

40. (arm)
   (alpha-D-mannosyl)6-beta-D-mannosyl-diacetylchitobiosyl-L-asparagine (protein) (B2) + H2O → pmet_HMR_7317  (Golgi apparatus)
   Genes: MAN1A1 or MAN1C1 or MAN1B1 or MAN1A2

41. (arm)
   (alpha-D-mannosyl)6-beta-D-mannosyl-diacetylchitobiosyl-L-asparagine (protein) (B2) + H2O → pmet_HMR_7318  (Golgi apparatus)
   Genes: MAN1A1 or MAN1C1 or MAN1B1 or MAN1A2

42. (arm)
   (alpha-D-mannosyl)6-beta-D-mannosyl-diacetylchitobiosyl-L-asparagine (protein) (C) + H2O → pmet_HMR_7319  (Golgi apparatus)
   Genes: MAN1A1 or MAN1C1 or MAN1B1 or MAN1A2

43. (arm)
   (alpha-D-mannosyl)5-beta-D-mannosyl-diacetylchitobiosyl-L-asparagine (protein) (C) + H2O → pmet_HMR_7320  (Golgi apparatus)
   Genes: MAN1A1 or MAN1C1 or MAN1B1 or MAN1A2

44. (arm)
   (alpha-D-mannosyl)5-beta-D-mannosyl-diacetylchitobiosyl-L-asparagine (protein) (B1) + H2O → pmet_HMR_7321  (Golgi apparatus)
   Genes: MAN1A1 or MAN1C1 or MAN1B1 or MAN1A2

45. (arm)
   (alpha-D-mannosyl)5-beta-D-mannosyl-diacetylchitobiosyl-L-asparagine (protein) (B2) + H2O → pmet_HMR_7322  (Golgi apparatus)
   Genes: MAN1A1 or MAN1C1 or MAN1B1 or MAN1A2

46. (No1)
   (alpha-D-mannosyl)4-beta-D-mannosyl-diacetylchitobiosyl-L-asparagine (protein) [Golgi apparatus] + UDP-N-acetylglucosamine [Golgi apparatus] + 0.000445157 prot_P26572 [extracellular] → nm4masn [Golgi apparatus] + UDP [Golgi apparatus]
   Genes: MGAT1

47. (arm)
   2 H2O + nm4masn → pmet_HMR_7324  (Golgi apparatus)
   Genes: MAN2A1 or MAN2A2

48. (No1)
   nm2masn [Golgi apparatus] + UDP-N-acetylglucosamine [Golgi apparatus] + 1.4881e-05 prot_Q10469 [extracellular] → n2m2masn [Golgi apparatus] + UDP [Golgi apparatus]
   Genes: MGAT2

49. (No1)
   n2m2masn [Golgi apparatus] + UDP-N-acetylglucosamine [Golgi apparatus] + 6.31313 prot_Q09327 [extracellular] → n2m2nmasn [Golgi apparatus] + UDP [Golgi apparatus]
   Genes: MGAT3

50. (arm)
   n2m2masn + UDP-N-acetylglucosamine → pmet_HMR_7327  (Golgi apparatus)
   Genes: MGAT4A or MGAT4B

51. (No1)
   GDP-L-fucose [Golgi apparatus] + n2m2masn [Golgi apparatus] + 0.000617284 prot_Q9BYC5 [extracellular] → fn2m2masn [Golgi apparatus] + GDP [Golgi apparatus]
   Genes: FUT8

52. (arm)
   fn2m2masn + 2 UDP-galactose → pmet_HMR_7333  (Golgi apparatus)
   Genes: B4GALT1 or B4GALT2 or B4GALT5 or B4GALT3

53. (arm)
   n2m2masn + UDP-N-acetylglucosamine → pmet_HMR_8693  (Golgi apparatus)
   Genes: MGAT4A or MGAT4B

54. (No1)
   G00020 [Golgi apparatus] + UDP-N-acetylglucosamine [Golgi apparatus] + 1.37741e-06 prot_Q09328 [extracellular] → G00021 [Golgi apparatus] + UDP [Golgi apparatus]
   Genes: MGAT5

55. (arm)
   2 CMP-N-acetylneuraminate + l2fn2m2masn → pmet_HMR_7334  (Golgi apparatus)
   Genes: ST6GAL1 or ST6GAL2

56. (arm)
   (alpha-D-mannosyl)2-beta-D-mannosyl-N-acetylglucosamine + 2 H2O → pmet_HMR_7428  (lysosome)
   Genes: MAN2B2 or MAN2B1 or MAN2C1

57. (No1)
   beta-1,4-mannose-N-acetylglucosamine [lysosome] + H2O [lysosome] + 5.91856e-06 prot_O00462 [extracellular] → mannose [lysosome] + N-acetylglucosamine [lysosome]
   Genes: MANBA

58. (No1)
   de-Fuc form of PA6 [lysosome] + H2O [lysosome] + 1.06838e-06 prot_P20933 [extracellular] → L-asparagine [lysosome] + de-Fuc form of PA6 (wo peptide linkage) [lysosome]
   Genes: AGA

59. (No1)
   de-Fuc form of PA6 (wo peptide linkage) [lysosome] + H2O [lysosome] + 0.000131752 prot_Q8NFI3 [extracellular] → de-Fuc, GlcNAc removed PA6 (wo peptide linkage) [lysosome] + N-acetylglucosamine [lysosome]
   Genes: ENGASE

60. (arm)
   de-Fuc, GlcNAc removed PA6 (wo peptide linkage) + 2 H2O → pmet_HMR_7576  (lysosome)
   Genes: CTSA or NEU2 or NEU3 or GLB1 or NEU4 or NEU1

61. (arm)
   2 H2O + l2n2m2mn → pmet_HMR_7577  (lysosome)
   Genes: CTSA or GALNS or GLB1 or NEU1

62. (arm)
   2 H2O + n2m2mn → pmet_HMR_7578  (lysosome)
   Genes: HEXB or HEXD or HEXA

63. (arm)
   H2O + PA6 → pmet_HMR_7580  (extracellular)
   Genes: FUCA2 or FUCA1

64. (arm)
   H2O + PA6 → pmet_HMR_7582  (lysosome)
   Genes: FUCA2 or FUCA1

65. (No1)
   H2O [lysosome] + n2m2nmasn [lysosome] + 1.06838e-06 prot_P20933 [extracellular] → L-asparagine [lysosome] + n2m2nm [lysosome]
   Genes: AGA

66. (No1)
   H2O [lysosome] + n2m2nm [lysosome] + 0.000131752 prot_Q8NFI3 [extracellular] → n2m2nmn [lysosome] + N-acetylglucosamine [lysosome]
   Genes: ENGASE

67. (arm)
   3 H2O + n2m2nmn → pmet_HMR_7587  (lysosome)
   Genes: HEXB or HEXD or HEXA

68. (No1)
   dolichyl-diphosphate [endoplasmic reticulum] + H2O [endoplasmic reticulum] + 1.15741e-06 prot_Q86YN1 [extracellular] → dolichyl-phosphate [endoplasmic reticulum] + Pi [endoplasmic reticulum]
   Genes: DOLPP1

69. (No1)
   n3m2masn [Golgi apparatus] + UDP-N-acetylglucosamine [Golgi apparatus] + 1.37741e-06 prot_Q09328 [extracellular] → n4m2masn [Golgi apparatus] + UDP [Golgi apparatus]
   Genes: MGAT5

70. (reversible) (arm)
   dimethylallyl-PP + farnesyl-PP → pmet_HMR_1532_REV  (cytosol)
   Genes: GGPS1 or FDPS

Subsystem: N-glycan metabolism